Methylglyoxal Metabolism in Brevibacillus borstelensis AK1
Subsystem of EMBL GEMs Brevibacillus borstelensis AK1, a genome-scale metabolic model of Brevibacillus borstelensis AK1. It holds 4 reactions and 7 genes.
The model file names no subsystems; reactions are grouped by the subsystem or pathway that their identifiers have in BiGG, VMH, KEGG or MetaCyc, so a group may be only a fragment of its pathway.

1. Methylglyoxal synthase (MGSA), EC 4.2.3.3
   Dihydroxyacetone phosphate -> Methylglyoxal + Phosphate  (cytosol)
   Genes: ACPT9H_RS12220 [WP_003387049_1] or ACPT9H_RS04370 [WP_003389377_1] (can also be spontaneous)

2. Aldose reductase (methylglyoxal) (ALR2), EC 1.1.1.-
   H+ + Methylglyoxal + NADPH -> Acetol + NADP+  (cytosol)
   Genes: WP_003389829.1

3. Lactoylglutathione lyase (LGTHL), EC 4.4.1.5
   Reduced glutathione + Methylglyoxal -> (R)-S-Lactoylglutathione  (cytosol)
   Genes: WP_003392416.1

4. Hydroxyacylglutathione hydrolase (GLYOX), EC 3.1.2.6
   H2O + (R)-S-Lactoylglutathione -> Reduced glutathione + H+ + D-Lactate  (cytosol)
   Genes: ACPT9H_RS17000 [WP_003386293_1] or WP_003389464.1 or WP_003390140.1

Genes: WP_003389829.1, ACPT9H_RS17000, WP_003389464.1, WP_003390140.1, WP_003392416.1, ACPT9H_RS12220, ACPT9H_RS04370